Cardiolipin Biosynthesis CL(18:1(9Z)/22:5(7Z,10Z,13Z,16Z,19Z)/22:5(7Z,10Z,13Z,16Z,19Z)/18:1(11Z)) (SMP0079423, PW080439)

Organism: Bos taurus
Category: Metabolic
Propagated by homology from PW030102

Reactions and transport:
1. NADH + Dihydroxyacetone phosphate + Hydrogen Ion => NAD + Glycerol 3-phosphate; catalyst: Glycerol-3-phosphate dehydrogenase [NAD(+)], cytoplasmic (GPD1)
2. Oleoyl-CoA + Glycerol 3-phosphate => Coenzyme A + LPA(18:1(9Z)/0:0); catalyst: Dihydroxyacetone phosphate acyltransferase (GNPAT)
3. Clupanodonoyl-CoA + LPA(18:1(9Z)/0:0) => Coenzyme A + PA(18:1(9Z)/22:5(7Z,10Z,13Z,16Z,19Z)); catalyst: 1-acyl-sn-glycerol-3-phosphate acyltransferase delta (AGPAT4)
4. Transport: PA(18:1(9Z)/22:5(7Z,10Z,13Z,16Z,19Z)) [Mitochondrial Outer Membrane] => PA(18:1(9Z)/22:5(7Z,10Z,13Z,16Z,19Z)) [Mitochondrial Inner Membrane]
5. Cytidine triphosphate + PA(18:1(9Z)/22:5(7Z,10Z,13Z,16Z,19Z)) => CDP-DG(18:1(9Z)/22:5(7Z,10Z,13Z,16Z,19Z)) + Pyrophosphate; catalyst: Phosphatidate cytidylyltransferase 2 (CDS2); EC 2.7.7.41
6. CDP-DG(18:1(9Z)/22:5(7Z,10Z,13Z,16Z,19Z)) + Glycerol 3-phosphate => Cytidine monophosphate + PGP(18:1(9Z)/22:5(7Z,10Z,13Z,16Z,19Z)); catalyst: CDP-diacylglycerol--glycerol-3-phosphate 3-phosphatidyltransferase, mitochondrial (PGS1); EC 2.7.8.5
7. Water + PGP(18:1(9Z)/22:5(7Z,10Z,13Z,16Z,19Z)) => PG(18:1(9Z)/22:5(7Z,10Z,13Z,16Z,19Z)) + Phosphate; catalyst: Protein tyrosine phosphatase, mitochondrial 1 (PTPMT1)
8. CDP-DG(22:5(7Z,10Z,13Z,16Z,19Z)/18:1(11Z)) + PG(18:1(9Z)/22:5(7Z,10Z,13Z,16Z,19Z)) => Cytidine monophosphate + CL(18:1(9Z)/22:5(7Z,10Z,13Z,16Z,19Z)/22:5(7Z,10Z,13Z,16Z,19Z)/18:1(11Z)); catalyst: CRLS1 protein (CRLS1)

Linked pathways:
Glycolysis via Dihydroxyacetone phosphate

Proteins:
Glycerol-3-phosphate dehydrogenase [NAD(+)], cytoplasmic (GPD1, Q5EA88); Phosphatidate cytidylyltransferase 2 (CDS2, A0JNC1); Dihydroxyacetone phosphate acyltransferase (GNPAT, A4IF87); CDP-diacylglycerol--glycerol-3-phosphate 3-phosphatidyltransferase, mitochondrial (PGS1, Q2KJ28); CRLS1 protein (CRLS1, A5PJS7); Protein tyrosine phosphatase, mitochondrial 1 (PTPMT1, Q2NKZ7); 1-acyl-sn-glycerol-3-phosphate acyltransferase delta (AGPAT4, Q5E9R2)

Metabolites:
CDP-DG(18:1(9Z)/22:5(7Z,10Z,13Z,16Z,19Z)); CDP-DG(22:5(7Z,10Z,13Z,16Z,19Z)/18:1(11Z)); CL(18:1(9Z)/22:5(7Z,10Z,13Z,16Z,19Z)/22:5(7Z,10Z,13Z,16Z,19Z)/18:1(11Z)); Clupanodonoyl-CoA; Coenzyme A; Cytidine monophosphate; Cytidine triphosphate; Dihydroxyacetone phosphate; Glycerol 3-phosphate; Hydrogen Ion; LPA(18:1(9Z)/0:0); NAD; NADH; Oleoyl-CoA; PA(18:1(9Z)/22:5(7Z,10Z,13Z,16Z,19Z)); PG(18:1(9Z)/22:5(7Z,10Z,13Z,16Z,19Z)); PGP(18:1(9Z)/22:5(7Z,10Z,13Z,16Z,19Z)); Phosphate; Pyrophosphate; Water

Description:
Cardiolipin (CL) is an important component of the inner mitochondrial membrane where it constitutes about 20% of the total lipid composition. It is essential for the optimal function of numerous enzymes that are involved in mitochondrial energy metabolism. (Wikipedia) Cardiolipin biosynthesis occurs mainly in the mitochondria, but there also exists an alternative synthesis route for CDP-diacylglycerol that takes place in the endoplasmic reticulum. This second route may supplement this pathway. All membrane-localized enzymes are coloured dark green in the image. First, dihydroxyacetone phosphate (or glycerone phosphate) from glycolysis is used by the cytosolic enzyme glycerol-3-phosphate dehydrogenase [NAD(+)] to synthesize sn-glycerol 3-phosphate. Second, the mitochondrial outer membrane enzyme glycerol-3-phosphate acyltransferase esterifies an acyl-group to the sn-1 position of sn-glycerol 3-phosphate to form 1-acyl-sn-glycerol 3-phosphate (lysophosphatidic acid or LPA). Third, the enzyme 1-acyl-sn-glycerol-3-phosphate acyltransferase converts LPA into phosphatidic acid (PA or 1,2-diacyl-sn-glycerol 3-phosphate) by esterifying an acyl-group to the sn-2 position of the glycerol backbone. PA is then transferred to the inner mitochondrial membrane to continue cardiolipin synthesis. Fourth, magnesium-dependent phosphatidate cytidylyltransferase catalyzes the conversion of PA into CDP-diacylglycerol. Fifth, CDP-diacylglycerol--glycerol-3-phosphate 3-phosphatidyltransferase synthesizes phosphatidylglycerophosphate (PGP). Sixth, phosphatidylglycerophosphatase and protein-tyrosine phosphatase dephosphorylates PGP to form phosphatidylglycerol (PG). Last, cardiolipin synthase catalyzes the synthesis of cardiolipin by transferring a phosphatidyl group from a second CDP-diacylglycerol to PG. It requires a divalent metal cation cofactor.

References:
PMID 22409430